# Biosynthesis of secondary metabolites - Klebsiella pneumoniae subsp. pneumoniae HS11286 (part 2 of 3)
KEGG pathway kpm01110
Organism: Klebsiella pneumoniae subsp. pneumoniae HS11286 (Prokaryotes > Bacteria > Enterobacteria > Klebsiella)
Genes are placed on KEGG's reference pathway by orthology. The organism may not use every step.

## Leucine biosynthesis, 2-oxoisovalerate => 2-oxoisocaproate (module M00432, complete in this genome)
2. alpha-Isopropylmalate <=> (2R,3S)-3-Isopropylmalate. alpha-Isopropylmalate <=> 2-Isopropylmaleate + H2O (R03968, EC 4.2.1.33). Catalysed by 3-isopropylmalate/(R)-2-methylmalate dehydratase large subunit: KPHS_07930; 3-isopropylmalate/(R)-2-methylmalate dehydratase small subunit: KPHS_07920. Then: (2R,3S)-3-Isopropylmalate <=> 2-Isopropylmaleate + H2O (R04001, EC 4.2.1.33). Catalysed by 3-isopropylmalate/(R)-2-methylmalate dehydratase large subunit: KPHS_07930; 3-isopropylmalate/(R)-2-methylmalate dehydratase small subunit: KPHS_07920.
3. (2R,3S)-3-Isopropylmalate => 4-Methyl-2-oxopentanoate. (2R,3S)-3-Isopropylmalate + NAD+ <=> (2S)-2-Isopropyl-3-oxosuccinate + NADH + H+ (R04426, EC 1.1.1.85). Catalysed by 3-isopropylmalate dehydrogenase: KPHS_07940. Then: 4-Methyl-2-oxopentanoate + CO2 <=> (2S)-2-Isopropyl-3-oxosuccinate (R01652). Non-enzymatic.

## dTDP-L-Rha biosynthesis, Glc-1P => dTDP-L-Rha (module M00793, complete in this genome)
1. D-Glucose 1-phosphate <=> dTDP-glucose. dTTP + D-Glucose 1-phosphate <=> Diphosphate + dTDP-glucose (R02328, EC 2.7.7.24). Catalysed by glucose-1-phosphate thymidylyltransferase: KPHS_01360, KPHS_35570.
2. dTDP-glucose <=> dTDP-4-oxo-6-deoxy-D-glucose. dTDP-glucose <=> dTDP-4-oxo-6-deoxy-D-glucose + H2O (R06513, EC 4.2.1.46). Catalysed by dTDP-glucose 4,6-dehydratase: KPHS_01350, KPHS_35580.
3. dTDP-4-oxo-6-deoxy-D-glucose <=> dTDP-4-dehydro-beta-L-rhamnose (R06514, EC 5.1.3.13). Catalysed by dTDP-4-dehydrorhamnose 3,5-epimerase: KPHS_35550.
4. dTDP-4-dehydro-beta-L-rhamnose <=> dTDP-L-rhamnose. dTDP-L-rhamnose + NADP+ <=> dTDP-4-dehydro-beta-L-rhamnose + NADPH + H+ (R02777, EC 1.1.1.133). Catalysed by dTDP-4-dehydrorhamnose reductase: KPHS_35560.

## Phenylalanine biosynthesis, chorismate => phenylpyruvate => phenylalanine (module M00024, complete in this genome)
1. Chorismate <=> Prephenate (R01715, EC 5.4.99.5). Catalysed by chorismate mutase / prephenate dehydratase: KPHS_39900; chorismate mutase / prephenate dehydrogenase: KPHS_39920.
2. Prephenate <=> Phenylpyruvate. Prephenate <=> Phenylpyruvate + H2O + CO2 (R01373, EC 4.2.1.51). Catalysed by chorismate mutase / prephenate dehydratase: KPHS_39900.
3. Phenylpyruvate <=> L-Phenylalanine. L-Phenylalanine + 2-Oxoglutarate <=> Phenylpyruvate + L-Glutamate (R00694, EC 2.6.1.1, 2.6.1.57, 2.6.1.9). Catalysed by aspartate aminotransferase: KPHS_18360; histidinol-phosphate aminotransferase: KPHS_35380; aromatic-amino-acid transaminase: KPHS_02780, KPHS_23390.

## Cysteine biosynthesis, serine => cysteine (module M00021, complete in this genome)
1. L-Serine <=> O-Acetyl-L-serine. L-Serine + Acetyl-CoA <=> O-Acetyl-L-serine + CoA (R00586, EC 2.3.1.30). Catalysed by serine O-acetyltransferase: KPHS_51110.
2. O-Acetyl-L-serine + Hydrogen sulfide <=> L-Cysteine. O-Acetyl-L-serine + Hydrogen sulfide <=> L-Cysteine + Acetate (R00897, EC 2.5.1.47). Catalysed by cysteine synthase: KPHS_38280.

## C10-C20 isoprenoid biosynthesis, bacteria (module M00364, complete in this genome)
1. Dimethylallyl diphosphate + Isopentenyl diphosphate <=> Geranyl diphosphate. Dimethylallyl diphosphate + Isopentenyl diphosphate <=> Diphosphate + Geranyl diphosphate (R01658, EC 2.5.1.1). Catalysed by farnesyl diphosphate synthase: KPHS_11130.
2. Geranyl diphosphate + Isopentenyl diphosphate <=> trans,trans-Farnesyl diphosphate. Geranyl diphosphate + Isopentenyl diphosphate <=> Diphosphate + trans,trans-Farnesyl diphosphate (R02003, EC 2.5.1.10). Catalysed by farnesyl diphosphate synthase: KPHS_11130.
3. trans,trans-Farnesyl diphosphate + Isopentenyl diphosphate <=> Geranylgeranyl diphosphate. Reaction R02061. No gene is listed for this step.

## Lysine biosynthesis, DAP aminotransferase pathway, aspartate => lysine (module M00527, partly present)
1. L-Aspartate <=> 4-Phospho-L-aspartate. Reaction R00480 (KPHS_02460, KPHS_07120, KPHS_00870), as in step 1 of module M00018.
2. 4-Phospho-L-aspartate <=> L-Aspartate 4-semialdehyde. Reaction R02291 (KPHS_27230, KPHS_49510), as in step 2 of module M00018.
3. L-Aspartate 4-semialdehyde <=> (2S,4S)-4-Hydroxy-2,3,4,5-tetrahydrodipicolinate. L-Aspartate 4-semialdehyde + Pyruvate <=> (2S,4S)-4-Hydroxy-2,3,4,5-tetrahydrodipicolinate + H2O (R10147, EC 4.3.3.7). Catalysed by 4-hydroxy-tetrahydrodipicolinate synthase: KPHS_25570, KPHS_34300, KPHS_38840.
4. (2S,4S)-4-Hydroxy-2,3,4,5-tetrahydrodipicolinate <=> 2,3,4,5-Tetrahydrodipicolinate. 2,3,4,5-Tetrahydrodipicolinate + NAD+ + H2O <=> (2S,4S)-4-Hydroxy-2,3,4,5-tetrahydrodipicolinate + NADH + H+ (R04198, EC 1.17.1.8). Catalysed by 4-hydroxy-tetrahydrodipicolinate reductase: KPHS_07490. Alternatively: 2,3,4,5-Tetrahydrodipicolinate + NADP+ + H2O <=> (2S,4S)-4-Hydroxy-2,3,4,5-tetrahydrodipicolinate + NADPH + H+ (R04199, EC 1.17.1.8). Catalysed by 4-hydroxy-tetrahydrodipicolinate reductase: KPHS_07490.
5. 2,3,4,5-Tetrahydrodipicolinate <=> LL-2,6-Diaminoheptanedioate. Reaction R07613. No gene is listed for this step.
6. LL-2,6-Diaminoheptanedioate <=> meso-2,6-Diaminoheptanedioate (R02735, EC 5.1.1.7). Catalysed by diaminopimelate epimerase: KPHS_01530.
7. meso-2,6-Diaminoheptanedioate <=> L-Lysine. meso-2,6-Diaminoheptanedioate <=> L-Lysine + CO2 (R00451, EC 4.1.1.20). Catalysed by diaminopimelate decarboxylase: KPHS_43170.

## Ornithine-ammonia cycle (module M00978, partly present)
1. Ammonia <=> L-Glutamine. ATP + L-Glutamate + Ammonia <=> ADP + Orthophosphate + L-Glutamine (R00253, EC 6.3.1.2). Catalysed by glutamine synthetase: KPHS_00270.
2. L-Glutamine <=> Carbamoyl phosphate. 2 ATP + L-Glutamine + HCO3- + H2O <=> 2 ADP + Orthophosphate + L-Glutamate + Carbamoyl phosphate (R00575, EC 6.3.5.5). Catalysed by carbamoyl-phosphate synthase large subunit: KPHS_07530; carbamoyl-phosphate synthase small subunit: KPHS_07520.
3. Carbamoyl phosphate <=> L-Citrulline. Carbamoyl phosphate + L-Ornithine <=> Orthophosphate + L-Citrulline (R01398, EC 2.1.3.3). Catalysed by ornithine carbamoyltransferase: KPHS_05120.
4. L-Citrulline <=> N-(L-Arginino)succinate. ATP + L-Citrulline + L-Aspartate <=> AMP + Diphosphate + N-(L-Arginino)succinate (R01954, EC 6.3.4.5). Catalysed by argininosuccinate synthase: KPHS_47190.
5. N-(L-Arginino)succinate <=> L-Arginine. N-(L-Arginino)succinate <=> Fumarate + L-Arginine (R01086, EC 4.3.2.1). Catalysed by argininosuccinate lyase: KPHS_01020.
6. L-Arginine <=> CO2 + Ammonia. Reaction R13308. No gene is listed for this step.

## Trehalose biosynthesis, D-glucose-1P => trehalose (module M00565, partly present)
1. D-Glucose 1-phosphate <=> ADP-glucose. ATP + D-Glucose 1-phosphate <=> Diphosphate + ADP-glucose (R00948, EC 2.7.7.27). Catalysed by glucose-1-phosphate adenylyltransferase: KPHS_49480.
2. ADP-glucose <=> Amylose. ADP-glucose + Amylose <=> ADP + Amylose (R02421, EC 2.4.1.21). Catalysed by starch synthase: KPHS_49470.
3. Amylose <=> Starch (R02110, EC 2.4.1.18). Catalysed by 1,4-alpha-glucan branching enzyme: KPHS_49500.
4. Starch <=> Maltodextrin. Reaction R11261. No gene is listed for this step.
5. Maltodextrin <=> 1-alpha-D-[(1->4)-alpha-D-Glucosyl](n-1)-alpha-D-glucopyranoside. Reaction R01824. No gene is listed for this step.
6. 1-alpha-D-[(1->4)-alpha-D-Glucosyl](n-1)-alpha-D-glucopyranoside <=> alpha,alpha-Trehalose. Reaction R11256. No gene is listed for this step.

## Further reactions
3-Oxo-OPC8-CoA <=> OPC6-CoA. OPC6-CoA + Acetyl-CoA <=> CoA + 3-Oxo-OPC8-CoA (R07891, EC 2.3.1.16). Catalysed by acetyl-CoA acyltransferase: KPHS_01850, KPHS_37930.
3-Oxo-OPC6-CoA <=> OPC4-CoA. OPC4-CoA + Acetyl-CoA <=> CoA + 3-Oxo-OPC6-CoA (R07895, EC 2.3.1.16). Catalysed by acetyl-CoA acyltransferase: KPHS_01850, KPHS_37930.
3-Oxo-OPC4-CoA <=> (+)-7-Isojasmonic acid CoA. (+)-7-Isojasmonic acid CoA + Acetyl-CoA <=> CoA + 3-Oxo-OPC4-CoA (R07899, EC 2.3.1.16). Catalysed by acetyl-CoA acyltransferase: KPHS_01850, KPHS_37930.
Acetyl-CoA <=> Acetoacetyl-CoA. 2 Acetyl-CoA <=> CoA + Acetoacetyl-CoA (R00238, EC 2.3.1.16, 2.3.1.9). Catalysed by acetyl-CoA C-acetyltransferase: KPHS_26340, KPHS_30330, KPHS_43350; acetyl-CoA acyltransferase: KPHS_01850, KPHS_37930.
trans-Anhydromevalonate 5-phosphate <=> Isopentenyl phosphate. trans-Anhydromevalonate 5-phosphate <=> Isopentenyl phosphate + CO2 (R12895, EC 4.1.1.126). Catalysed by flavin prenyltransferase: KPHS_37700, KPHS_41730.
2-Phosphoglycolate <=> Glycolate. 2-Phosphoglycolate + H2O <=> Glycolate + Orthophosphate (R01334, EC 3.1.3.18). Catalysed by phosphoglycolate phosphatase: KPHS_49080.
Hydrogen peroxide <=> Oxygen. 2 Hydrogen peroxide <=> Oxygen + 2 H2O (R00009, EC 1.11.1.6). Catalysed by catalase: KPHS_21360.
Glyoxylate + L-Glutamate <=> 2-Oxoglutarate + Glycine. Glycine + 2-Oxoglutarate <=> Glyoxylate + L-Glutamate (R00372, EC 2.6.1.-). Catalysed by 2-aminoadipate transaminase: KPHS_45420.
Glycine <=> L-Serine. 5,10-Methylenetetrahydrofolate + Glycine + H2O <=> Tetrahydrofolate + L-Serine (R00945, EC 2.1.2.1). Catalysed by glycine hydroxymethyltransferase: KPHS_39470.
Hydroxypyruvate <=> D-Glycerate. D-Glycerate + NAD+ <=> Hydroxypyruvate + NADH + H+ (R01388, EC 1.1.1.81). Catalysed by glyoxylate/hydroxypyruvate/2-ketogluconate reductase: KPHS_50740; glyoxylate/hydroxypyruvate reductase: KPHS_19320.
Hydroxypyruvate <=> D-Glycerate. D-Glycerate + NADP+ <=> Hydroxypyruvate + NADPH + H+ (R01392, EC 1.1.1.79, 1.1.1.81). Catalysed by glyoxylate/hydroxypyruvate/2-ketogluconate reductase: KPHS_50740; glyoxylate/hydroxypyruvate reductase: KPHS_19320.
Glycine <=> Ammonia. Glycine + Tetrahydrofolate + NAD+ <=> 5,10-Methylenetetrahydrofolate + Ammonia + CO2 + NADH + H+ (R01221, EC 1.4.1.27). Catalysed by glycine cleavage system P protein (glycine dehydrogenase): KPHS_44040; dihydrolipoyl dehydrogenase: KPHS_08400, KPHS_09950; glycine cleavage system T protein (aminomethyltransferase): KPHS_44060; glycine cleavage system H protein: KPHS_44050.
D-Fructose 6-phosphate <=> D-Mannose 6-phosphate. D-Mannose 6-phosphate <=> D-Fructose 6-phosphate (R00772, EC 5.3.1.8). Catalysed by mannose-6-phosphate isomerase: KPHS_24190.
Anthraniloyl-CoA <=> 2-Methylquinolin-4-ol. Anthraniloyl-CoA + 2 Malonyl-CoA <=> 2-Methylquinolin-4-ol + 3 CO2 + 3 CoA (R12049, EC 2.3.1.-). Catalysed by acyl carrier protein: KPHS_19710.
Indoleglycerol phosphate <=> Indole. Indoleglycerol phosphate <=> Indole + D-Glyceraldehyde 3-phosphate (R02340, EC 4.2.1.20). Catalysed by tryptophan synthase alpha chain: KPHS_21590; tryptophan synthase beta chain: KPHS_21600.
L-Methionine <=> S-Adenosyl-L-methionine. Orthophosphate + Diphosphate + S-Adenosyl-L-methionine <=> ATP + L-Methionine + H2O (R00177, EC 2.5.1.6). Catalysed by S-adenosylmethionine synthetase: KPHS_44440.
Prephenate <=> L-Arogenate. Oxaloacetate + L-Arogenate <=> L-Aspartate + Prephenate (R01731, EC 2.6.1.57). Catalysed by aromatic-amino-acid transaminase: KPHS_02780, KPHS_23390.
L-Arogenate <=> L-Phenylalanine. L-Arogenate <=> L-Phenylalanine + H2O + CO2 (R00691, EC 4.2.1.51). Catalysed by chorismate mutase / prephenate dehydratase: KPHS_39900.
3-Dehydroshikimate <=> 3,4-Dihydroxybenzoate. 3-Dehydroshikimate <=> 3,4-Dihydroxybenzoate + H2O (R01627, EC 4.2.1.118). Catalysed by 3-dehydroshikimate dehydratase: KPHS_31130.
L-Lysine <=> Cadaverine. L-Lysine <=> Cadaverine + CO2 (R00462, EC 4.1.1.18). Catalysed by lysine decarboxylase: KPHS_09330, KPHS_13090.
trans,trans-Farnesyl diphosphate <=> di-trans,poly-cis-Undecaprenyl diphosphate. trans,trans-Farnesyl diphosphate + 8 Isopentenyl diphosphate <=> di-trans,poly-cis-Undecaprenyl diphosphate + 8 Diphosphate (R06447, EC 2.5.1.31). Catalysed by undecaprenyl diphosphate synthase: KPHS_09210.
trans,trans-Farnesyl diphosphate <=> all-trans-Octaprenyl diphosphate. trans,trans-Farnesyl diphosphate + 5 Isopentenyl diphosphate <=> all-trans-Octaprenyl diphosphate + 5 Diphosphate (R09248, EC 2.5.1.90). Catalysed by octaprenyl-diphosphate synthase: KPHS_47360.
Acyl-carrier protein + Malonyl-CoA <=> Malonyl-[acyl-carrier protein]. Malonyl-CoA + Acyl-carrier protein <=> CoA + Malonyl-[acyl-carrier protein] (R01626, EC 2.3.1.39). Catalysed by [acyl-carrier-protein] S-malonyltransferase: KPHS_19690.
Acetyl-CoA <=> Malonyl-CoA. ATP + Acetyl-CoA + HCO3- <=> ADP + Orthophosphate + Malonyl-CoA (R00742, EC 6.4.1.2). Catalysed by acetyl-CoA carboxylase, biotin carboxylase subunit: KPHS_47970; acetyl-CoA carboxylase carboxyl transferase subunit alpha: KPHS_09320; acetyl-CoA carboxylase carboxyl transferase subunit beta: KPHS_37750; acetyl-CoA carboxylase biotin carboxyl carrier protein: KPHS_47960.
Acetaldehyde <=> Acetate. Acetaldehyde + NAD+ + H2O <=> Acetate + NADH + H+ (R00710, EC 1.2.1.3). Catalysed by aldehyde dehydrogenase (NAD+): KPHS_40620.
Acetate <=> Acetyl-CoA. ATP + Acetate + CoA <=> AMP + Diphosphate + Acetyl-CoA (R00235, EC 6.2.1.1). Catalysed by acetyl-CoA synthetase: KPHS_03180.
Propanoyl-CoA + Acetyl-CoA <=> 2-Methylacetoacetyl-CoA. Propanoyl-CoA + Acetyl-CoA <=> CoA + 2-Methylacetoacetyl-CoA (R00927, EC 2.3.1.16). Catalysed by acetyl-CoA acyltransferase: KPHS_01850, KPHS_37930.
cis-beta-D-Glucosyl-2-hydroxycinnamate <=> cis-2-Hydroxycinnamate. cis-beta-D-Glucosyl-2-hydroxycinnamate + H2O <=> cis-2-Hydroxycinnamate + D-Glucose (R04998, EC 3.2.1.21). Catalysed by beta-glucosidase: KPHS_36320.
Malonyl-CoA <=> Dodecanoyl-[acyl-carrier protein]. Malonyl-CoA + Acetyl-CoA <=> Dodecanoyl-[acyl-carrier protein] (R11671). Catalysed by 3-oxoacyl-[acyl-carrier protein] reductase: KPHS_09900, KPHS_14550, KPHS_19700, KPHS_26350; enoyl-[acyl-carrier protein] reductase I: KPHS_21940; [acyl-carrier-protein] S-malonyltransferase: KPHS_19690.
L-Aspartate <=> Oxaloacetate. L-Aspartate + 2-Oxoglutarate <=> Oxaloacetate + L-Glutamate (R00355, EC 2.6.1.1). Catalysed by aspartate aminotransferase: KPHS_18360.
Oxaloacetate <=> Phosphoenolpyruvate. ATP + Oxaloacetate <=> ADP + Phosphoenolpyruvate + CO2 (R00341, EC 4.1.1.49). Catalysed by phosphoenolpyruvate carboxykinase (ATP): KPHS_32890, KPHS_49250.
Phosphoenolpyruvate + Glycerone <=> Pyruvate + Glycerone phosphate (R01012, EC 2.7.1.121). Catalysed by phosphoenolpyruvate---glycerone phosphotransferase subunit DhaK: KPHS_46270.
Pyruvate <=> Phosphoenolpyruvate. ATP + Pyruvate + H2O <=> AMP + Phosphoenolpyruvate + Orthophosphate (R00199, EC 2.7.9.2). Catalysed by pyruvate, water dikinase: KPHS_31520.
Pyruvate <=> Phosphoenolpyruvate. ATP + Pyruvate <=> ADP + Phosphoenolpyruvate (R00200, EC 2.7.1.40). Catalysed by pyruvate kinase: KPHS_31180, KPHS_33900.
Pyruvate <=> Acetyl-CoA. Pyruvate + CoA + NAD+ <=> Acetyl-CoA + CO2 + NADH + H+ (R00209, EC 1.2.1.104). Catalysed by pyruvate dehydrogenase E1 component: KPHS_08380; dihydrolipoyl dehydrogenase: KPHS_08400, KPHS_09950; pyruvate dehydrogenase E2 component (dihydrolipoyllysine-residue acetyltransferase): KPHS_08390, KPHS_09960.
Pyruvate <=> Acetyl-CoA. 2 Reduced ferredoxin + Acetyl-CoA + CO2 + 2 H+ <=> 2 Oxidized ferredoxin + Pyruvate + CoA (R01196, EC 1.2.7.1). Catalysed by pyruvate-ferredoxin/flavodoxin oxidoreductase: KPHS_23530.
4-Coumarate <=> 4-Hydroxystyrene. 4-Coumarate <=> 4-Hydroxystyrene + CO2 (R02952, EC 4.1.1.102). Catalysed by flavin prenyltransferase: KPHS_37700, KPHS_41730.
Sinapyl alcohol <=> Syringyl lignin (R03919, EC 1.11.1.21). Catalysed by catalase-peroxidase: KPHS_27750.
Dopamine <=> 3,4-Dihydroxyphenylacetaldehyde. Dopamine + H2O + Oxygen <=> 3,4-Dihydroxyphenylacetaldehyde + Ammonia + Hydrogen peroxide (R04300, EC 1.4.3.21). Catalysed by primary-amine oxidase: KPHS_23670.
L-Tyrosine <=> 3-(4-Hydroxyphenyl)pyruvate. L-Tyrosine + 2-Oxoglutarate <=> 3-(4-Hydroxyphenyl)pyruvate + L-Glutamate (R00734, EC 2.6.1.1, 2.6.1.57, 2.6.1.9). Catalysed by aspartate aminotransferase: KPHS_18360; histidinol-phosphate aminotransferase: KPHS_35380; aromatic-amino-acid transaminase: KPHS_02780, KPHS_23390.
Coniferyl alcohol <=> Guaiacyl lignin (R02596, EC 1.11.1.21). Catalysed by catalase-peroxidase: KPHS_27750.
4-Coumaryl alcohol <=> p-Hydroxyphenyl lignin (R04007, EC 1.11.1.21). Catalysed by catalase-peroxidase: KPHS_27750.
Dimethylallyl diphosphate <=> tRNA containing 6-isopentenyladenosine. Dimethylallyl diphosphate + tRNA adenine <=> Diphosphate + tRNA containing 6-isopentenyladenosine (R01122, EC 2.5.1.75). Catalysed by tRNA dimethylallyltransferase: KPHS_04150.
Dimethylallyl diphosphate <=> 1-Hydroxy-2-methyl-2-butenyl 4-diphosphate. Dimethylallyl diphosphate + 2 Oxidized ferredoxin + H2O <=> 1-Hydroxy-2-methyl-2-butenyl 4-diphosphate + 2 Reduced ferredoxin + 2 H+ (R08210, EC 1.17.7.4). Catalysed by 4-hydroxy-3-methylbut-2-en-1-yl diphosphate reductase: KPHS_07340.
Menaquinone <=> Menaquinol. Menaquinone + H+ + NADH <=> Menaquinol + NAD+ (R02964, EC 1.6.5.2). Catalysed by NAD(P)H dehydrogenase (quinone): KPHS_06010; NAD(P)H dehydrogenase (quinone): KPHS_19040; NAD(P)H dehydrogenase (quinone): KPHS_04500.
Isochorismate <=> (2S,3S)-2,3-Dihydro-2,3-dihydroxybenzoate. Isochorismate + H2O <=> (2S,3S)-2,3-Dihydro-2,3-dihydroxybenzoate + Pyruvate (R03037, EC 3.3.2.1). Catalysed by bifunctional isochorismate lyase / aryl carrier protein: KPHS_14480.
(2S,3S)-2,3-Dihydro-2,3-dihydroxybenzoate <=> 2,3-Dihydroxybenzoate. (2S,3S)-2,3-Dihydro-2,3-dihydroxybenzoate + NAD+ <=> 2,3-Dihydroxybenzoate + NADH + H+ (R01505, EC 1.3.1.28). Catalysed by 2,3-dihydro-2,3-dihydroxybenzoate dehydrogenase: KPHS_14490.
2,3-Dihydroxybenzoate <=> Enterochelin. 6 ATP + 3 2,3-Dihydroxybenzoate + 3 L-Serine <=> Enterochelin + 6 AMP + 6 Diphosphate (R07644, EC 6.3.2.14). Catalysed by bifunctional isochorismate lyase / aryl carrier protein: KPHS_14480; enterobactin synthetase component D / holo-[acyl-carrier protein] synthase: KPHS_14360; 2,3-dihydroxybenzoate---[aryl-carrier protein] ligase: KPHS_14470; L-serine---[L-seryl-carrier protein] ligase: KPHS_14400.
Isochorismate <=> Salicylate. Isochorismate <=> Salicylate + Pyruvate (R06602, EC 4.2.99.21). Catalysed by salicylate synthetase: KPHS_34610.
Phylloquinol <=> Phylloquinone. Phylloquinone + NADH + H+ <=> Phylloquinol + NAD+ (R03816, EC 1.6.5.2). Catalysed by NAD(P)H dehydrogenase (quinone): KPHS_06010; NAD(P)H dehydrogenase (quinone): KPHS_19040; NAD(P)H dehydrogenase (quinone): KPHS_04500.
(S)-2-Acetolactate <=> (R)-Acetoin. (S)-2-Acetolactate <=> (R)-Acetoin + CO2 (R02948, EC 4.1.1.5). Catalysed by acetolactate decarboxylase: KPHS_30390.
Diacetyl <=> (S)-Acetoin. Diacetyl + NADH + H+ <=> (S)-Acetoin + NAD+ (R09078, EC 1.1.1.304). Catalysed by meso-butanediol dehydrogenase / (S,S)-butanediol dehydrogenase / diacetyl reductase: KPHS_14260, KPHS_30410.
L-Valine <=> 3-Methyl-2-oxobutanoic acid. L-Valine + Pyruvate <=> 3-Methyl-2-oxobutanoic acid + L-Alanine (R01215, EC 2.6.1.66). Catalysed by valine--pyruvate aminotransferase: KPHS_50950; alanine-synthesizing transaminase: KPHS_37480.
2-Oxoglutarate <=> Succinyl-CoA. 2-Oxoglutarate + CoA + NAD+ <=> Succinyl-CoA + CO2 + NADH + H+ (R08549, EC 1.2.1.105). Catalysed by 2-oxoglutarate dehydrogenase E1 component: KPHS_15690; dihydrolipoyl dehydrogenase: KPHS_08400, KPHS_09950; 2-oxoglutarate dehydrogenase E2 component (dihydrolipoamide succinyltransferase): KPHS_15700.
L-Glutamate <=> 2-Oxoglutarate. 2 L-Glutamate + NADP+ <=> L-Glutamine + 2-Oxoglutarate + NADPH + H+ (R00114, EC 1.4.1.13). Catalysed by glutamate synthase (NADPH) large chain: KPHS_47640; glutamate synthase (NADPH) small chain: KPHS_47650.
L-Glutamate <=> L-Glutamyl 5-phosphate. ATP + L-Glutamate <=> ADP + L-Glutamyl 5-phosphate (R00239, EC 2.7.2.11). Catalysed by glutamate 5-kinase: KPHS_10150.
L-Glutamate <=> N-Acetyl-L-glutamate. Acetyl-CoA + L-Glutamate <=> CoA + N-Acetyl-L-glutamate (R00259, EC 2.3.1.1). Catalysed by amino-acid N-acetyltransferase: KPHS_42890.
N-Acetyl-L-glutamate <=> N-Acetyl-L-glutamate 5-phosphate. ATP + N-Acetyl-L-glutamate <=> ADP + N-Acetyl-L-glutamate 5-phosphate (R02649, EC 2.7.2.8). Catalysed by acetylglutamate kinase: KPHS_01010.
L-Glutamate + L-Aspartate 4-semialdehyde <=> 2-Oxoglutarate + L-2,4-Diaminobutanoate (R06977, EC 2.6.1.76). Catalysed by diaminobutyrate-2-oxoglutarate transaminase: KPHS_27560.
Links L-2,4-Diaminobutanoate and 1,3-Diaminopropane. L-2,4-Diaminobutanoate <=> 1,3-Diaminopropane + CO2 (R07650, EC 4.1.1.86). Catalysed by L-2,4-diaminobutyrate decarboxylase: KPHS_27570.
Uroporphyrinogen I <=> Coproporphyrinogen I. Uroporphyrinogen I <=> Coproporphyrinogen I + 4 CO2 (R04972, EC 4.1.1.37). Catalysed by uroporphyrinogen decarboxylase: KPHS_02160.
Heme <=> Heme O. Heme + H2O + trans,trans-Farnesyl diphosphate <=> Heme O + Diphosphate (R07411, EC 2.5.1.141). Catalysed by heme o synthase: KPHS_11300.
3-Phospho-D-glycerate <=> 3-Phospho-D-glyceroyl phosphate. ATP + 3-Phospho-D-glycerate <=> ADP + 3-Phospho-D-glyceroyl phosphate (R01512, EC 2.7.2.3). Catalysed by phosphoglycerate kinase: KPHS_44210.
3-Phospho-D-glycerate <=> 3-Phosphonooxypyruvate. 3-Phospho-D-glycerate + NAD+ <=> 3-Phosphonooxypyruvate + NADH + H+ (R01513, EC 1.1.1.95). Catalysed by D-3-phosphoglycerate dehydrogenase / 2-oxoglutarate reductase: KPHS_09890, KPHS_14740, KPHS_44120.
L-Serine <=> Pyruvate. L-Serine <=> Pyruvate + Ammonia (R00220, EC 4.3.1.17, 4.3.1.19). Catalysed by L-serine dehydratase: KPHS_33430, KPHS_42170; threonine dehydratase: KPHS_01180, KPHS_33020.
L-Serine <=> O-Phospho-L-serine. O-Phospho-L-serine + H2O <=> L-Serine + Orthophosphate (R00582, EC 3.1.3.3). Catalysed by phosphoserine phosphatase: KPHS_06960.
O-Phospho-L-serine <=> 3-Phosphonooxypyruvate. O-Phospho-L-serine + 2-Oxoglutarate <=> 3-Phosphonooxypyruvate + L-Glutamate (R04173, EC 2.6.1.52). Catalysed by phosphoserine aminotransferase: KPHS_18150.
L-Serine <=> L-Cysteine. L-Serine + Hydrogen sulfide <=> L-Cysteine + H2O (R00891, EC 4.2.1.22). Catalysed by cystathionine beta-synthase: KPHS_45360.
L-Serine <=> L-Cystathionine. L-Serine + L-Homocysteine <=> L-Cystathionine + H2O (R01290, EC 4.2.1.22). Catalysed by cystathionine beta-synthase: KPHS_45360.
L-Cystathionine <=> L-Cysteine. L-Cystathionine + H2O <=> L-Cysteine + Ammonia + 2-Oxobutanoate (R01001, EC 4.4.1.1). Catalysed by cystathionine gamma-lyase: KPHS_45370.
L-Cystathionine <=> L-Homocysteine. L-Cystathionine + H2O <=> L-Homocysteine + Ammonia + Pyruvate (R01286, EC 4.4.1.13). Catalysed by cysteine-S-conjugate beta-lyase: KPHS_45550; cysteine-S-conjugate beta-lyase: KPHS_24150.
L-Homocysteine <=> L-Methionine. 5-Methyltetrahydrofolate + L-Homocysteine <=> Tetrahydrofolate + L-Methionine (R00946, EC 2.1.1.13). Catalysed by 5-methyltetrahydrofolate--homocysteine methyltransferase: KPHS_02330.
2-(2'-Methylthio)ethylmalic acid <=> 3-(2'-Methylthio)ethylmalic acid (R08620, EC 4.2.1.170). Catalysed by 3-isopropylmalate/(R)-2-methylmalate dehydratase large subunit: KPHS_07930.
2-Oxo-5-methylthiopentanoic acid <=> Homomethionine. 2-Oxo-5-methylthiopentanoic acid + L-Amino acid <=> Homomethionine + 2-Oxo acid (R08622, EC 2.6.1.-). Catalysed by branched-chain amino acid aminotransferase: KPHS_01160.
L-Homocysteine <=> L-Methionine. 5-Methyltetrahydropteroyltri-L-glutamate + L-Homocysteine <=> Tetrahydropteroyltri-L-glutamate + L-Methionine (R04405, EC 2.1.1.14). Catalysed by 5-methyltetrahydropteroyltriglutamate--homocysteine methyltransferase: KPHS_01700, KPHS_31440.
L-Homocysteine <=> L-Methionine. S-Methyl-L-methionine + L-Homocysteine <=> 2 L-Methionine (R11063, EC 2.1.1.10). Catalysed by homocysteine S-methyltransferase: KPHS_10480.
D-Glycerate <=> 2-Phospho-D-glycerate. D-Glycerate + ATP <=> 2-Phospho-D-glycerate + ADP (R08572, EC 2.7.1.165). Catalysed by glycerate 2-kinase: KPHS_26290, KPHS_42060, KPHS_46710; glycerate 2-kinase: KPHS_21580.
2-Phospho-D-glycerate <=> Phosphoenolpyruvate. 2-Phospho-D-glycerate <=> Phosphoenolpyruvate + H2O (R00658, EC 4.2.1.11). Catalysed by enolase 1/2/3: KPHS_42000.
2-Phospho-D-glycerate <=> 3-Phospho-D-glycerate (R01518, EC 5.4.2.11, 5.4.2.12). Catalysed by 2,3-bisphosphoglycerate-dependent phosphoglycerate mutase: KPHS_15910; 2,3-bisphosphoglycerate-independent phosphoglycerate mutase: KPHS_51160; 2,3-bisphosphoglycerate-dependent phosphoglycerate mutase: KPHS_07030.
Ammonia <=> L-Glutamine. L-Glutamine + H2O <=> L-Glutamate + Ammonia (R00256, EC 3.5.1.2, 6.3.5.5). Catalysed by glutaminase: KPHS_25660; carbamoyl-phosphate synthase large subunit: KPHS_07530; carbamoyl-phosphate synthase small subunit: KPHS_07520.
L-Proline <=> (S)-1-Pyrroline-5-carboxylate. L-Proline + NAD+ <=> (S)-1-Pyrroline-5-carboxylate + NADH + H+ (R01248, EC 1.5.1.2). Catalysed by pyrroline-5-carboxylate reductase: KPHS_10670.
L-Proline <=> (S)-1-Pyrroline-5-carboxylate. L-Proline + NADP+ <=> (S)-1-Pyrroline-5-carboxylate + NADPH + H+ (R01251, EC 1.5.1.2). Catalysed by pyrroline-5-carboxylate reductase: KPHS_10670.
L-Proline <=> (S)-1-Pyrroline-5-carboxylate. L-Proline + Quinone <=> (S)-1-Pyrroline-5-carboxylate + Hydroquinone (R01253, EC 1.5.5.2). Catalysed by RHH-type transcriptional regulator, proline utilization regulon repressor / proline dehydrogenase / delta 1-pyrroline-5-carboxylate dehydrogenase: KPHS_19180.
ATP + Glycerol <=> ADP + sn-Glycerol 3-phosphate (R00847, EC 2.7.1.30). Catalysed by glycerol kinase: KPHS_14320, KPHS_51770.
Links Glycerol and Glycerone. Glycerol + NAD+ <=> Glycerone + NADH + H+ (R01034, EC 1.1.1.6). Catalysed by glycerol dehydrogenase: KPHS_00940, KPHS_46250.
Links D-Glyceraldehyde and D-Glycerate. D-Glyceraldehyde + NAD+ + H2O <=> D-Glycerate + NADH + H+ (R01752, EC 1.2.1.3). Catalysed by aldehyde dehydrogenase (NAD+): KPHS_40620.
Phosphatidate <=> CDP-diacylglycerol. CDP-diacylglycerol + H2O <=> CMP + Phosphatidate (R01797, EC 3.6.1.26). Catalysed by CDP-diacylglycerol pyrophosphatase: KPHS_51730.
CDP-diacylglycerol <=> Phosphatidylserine. CDP-diacylglycerol + L-Serine <=> CMP + Phosphatidylserine (R01800, EC 2.7.8.8). Catalysed by CDP-diacylglycerol---serine O-phosphatidyltransferase: KPHS_39800.
Phosphatidylserine <=> Phosphatidylethanolamine. Phosphatidylserine <=> Phosphatidylethanolamine + CO2 (R02055, EC 4.1.1.65). Catalysed by phosphatidylserine decarboxylase: KPHS_04040.
Phosphatidate <=> CDP-diacylglycerol. CTP + Phosphatidate <=> Diphosphate + CDP-diacylglycerol (R01799, EC 2.7.7.41). Catalysed by phosphatidate cytidylyltransferase: KPHS_09220.
Phosphatidate <=> 1-Acyl-sn-glycerol 3-phosphate. Phosphatidate + CoA <=> 1-Acyl-sn-glycerol 3-phosphate + Acyl-CoA (R02241, EC 2.3.1.51). Catalysed by 1-acyl-sn-glycerol-3-phosphate acyltransferase: KPHS_45630.
1,2-Diacyl-sn-glycerol <=> Phosphatidate. ATP + 1,2-Diacyl-sn-glycerol <=> ADP + Phosphatidate (R02240, EC 2.7.1.107). Catalysed by diacylglycerol kinase (ATP): KPHS_02650.
Phosphatidylcholine <=> (9Z,12Z,15Z)-Octadecatrienoic acid. Phosphatidylcholine + H2O <=> 1-Acyl-sn-glycero-3-phosphocholine + (9Z,12Z,15Z)-Octadecatrienoic acid (R07859, EC 3.1.1.4). Catalysed by phospholipase A1/A2: KPHS_01620.
Phosphatidylcholine <=> (9Z,12Z,15Z)-Octadecatrienoic acid. Phosphatidylcholine + H2O <=> 2-Acyl-sn-glycero-3-phosphocholine + (9Z,12Z,15Z)-Octadecatrienoic acid (R07860, EC 3.1.1.32). Catalysed by phospholipase A1/A2: KPHS_01620.
ADP <=> ATP. ATP + NDP <=> ADP + Nucleoside triphosphate (R00331, EC 2.7.4.6). Catalysed by nucleoside-diphosphate kinase: KPHS_39200.
L-Glutamate 5-semialdehyde <=> L-Glutamyl 5-phosphate. L-Glutamate 5-semialdehyde + Orthophosphate + NADP+ <=> L-Glutamyl 5-phosphate + NADPH + H+ (R03313, EC 1.2.1.41). Catalysed by glutamate-5-semialdehyde dehydrogenase: KPHS_10140.
N-Acetyl-L-glutamate 5-semialdehyde <=> N-Acetyl-L-glutamate 5-phosphate. N-Acetyl-L-glutamate 5-semialdehyde + Orthophosphate + NADP+ <=> N-Acetyl-L-glutamate 5-phosphate + NADPH + H+ (R03443, EC 1.2.1.38). Catalysed by N-acetyl-gamma-glutamyl-phosphate reductase: KPHS_01000.
L-Ornithine <=> Putrescine. L-Ornithine <=> Putrescine + CO2 (R00670, EC 4.1.1.17). Catalysed by ornithine decarboxylase: KPHS_44680.
N-Methylputrescine <=> 1-Methylpyrrolinium. N-Methylputrescine + Oxygen + H+ <=> 1-Methylpyrrolinium + Hydrogen peroxide + Ammonia (R04027, EC 1.4.3.21). Catalysed by primary-amine oxidase: KPHS_23670.
S-Adenosylmethioninamine + Putrescine <=> Spermidine. S-Adenosylmethioninamine + Putrescine <=> 5'-Methylthioadenosine + Spermidine (R01920, EC 2.5.1.16). Catalysed by spermidine synthase: KPHS_08480.
